output (mishakula-group/BioEMMA_article): lipid IVA biosynthesis (2,3-diamino-2,3-dideoxy-D-glucopyranose-containing)
Organism: an organism or community that the file does not name
5 reactions and 5 genes.

reaction | equation | compartment | EC | gene rule | PMID
rxn03146_c0: UDP-3-O-[(3R)-3-hydroxymyristoyl]-N-acetylglucosamine amidohydrolase | H2O + UDP-3-O-(beta-hydroxymyristoyl)-N-acetylglucosamine ⇌ Acetate + UDP-3-O-(beta-hydroxymyristoyl)-D-glucosamine | cytosol | 3.5.1.108 | GJPNBCKF_01593 | -
rxn06723_c0: (3R)-3-hydroxymyristoyl-[acyl-carrier protein]:UDP-3-O-[(3R)-3-hydroxymyristoyl]-alpha-D-glucosamine N-acetyltransferase | UDP-3-O-(beta-hydroxymyristoyl)-D-glucosamine + HMA → H+ + UDP-2,3-bis(3-hydroxytetradecanoyl)glucosamine + ACP | cytosol | 2.3.1.191 | GJPNBCKF_01674 | -
rxn03130_c0: UDP-2,3-bis[(3R)-3-hydroxymyristoyl]-alpha-D-glucosamine 2,3-bis[(3R)-3-hydroxymyristoyl]-beta-D-glucosaminyl 1-phosphate phosphohydrolase | H2O + UDP-2,3-bis(3-hydroxytetradecanoyl)glucosamine → 2 H+ + UMP + Lipid X | cytosol | 3.6.1.54 | GJPNBCKF_03838 | -
rxn03159_c0: UDP-2,3-bis(3-hydroxytetradecanoyl)glucosamine:2,3-bis-(3-hydroxytetradecanoyl)-alpha-D-glucosaminyl-1-phosphate 2,3-bis(3-hydroxytetradecanoyl)-glucosaminyltransferase | UDP-2,3-bis(3-hydroxytetradecanoyl)glucosamine + Lipid X ⇌ UDP + Lipid A disaccharide | cytosol | 2.4.1.182 | GJPNBCKF_01677 | -
rxn03181_c0: ATP:2,3,2',3'-tetrakis(3-hydroxytetradecanoyl)-D-glucosaminyl-beta-D-1,6-glucosaminyl-alpha-phosphate 4-O'-phosphotransferase | ATP + Lipid A disaccharide → H+ + ADP + Lipid IV(A) | cytosol | 2.7.1.130 | GJPNBCKF_00488 | -

Genes: GJPNBCKF_03838, GJPNBCKF_01593, GJPNBCKF_01677, GJPNBCKF_00488, GJPNBCKF_01674